# Methane metabolism - Nostoc sp. PCC 7107
KEGG pathway nos00680
Organism: Nostoc sp. PCC 7107 (Prokaryotes > Bacteria > Cyanobacteriota > Nostoc)
Derived from the reference map by orthology, which does not show that the pathway is active here.
Class: Metabolism > Energy metabolism

## Formaldehyde assimilation, serine pathway (module M00346, partly present)
1) Glycine => L-Serine. 5,10-Methylenetetrahydrofolate + Glycine + H2O <=> Tetrahydrofolate + L-Serine (R00945, EC 2.1.2.1). Catalysed by glycine hydroxymethyltransferase: Nos7107_2021.
2) L-Serine => Hydroxypyruvate. L-Serine + Glyoxylate <=> Hydroxypyruvate + Glycine (R00588, EC 2.6.1.45). Catalysed by alanine-glyoxylate transaminase / serine-glyoxylate transaminase / serine-pyruvate transaminase: Nos7107_4671.
3) Hydroxypyruvate => D-Glycerate. Reaction R01388. No gene is listed for this step.
4) D-Glycerate => 2-Phospho-D-glycerate. Reaction R08572. No gene is listed for this step.
5) 2-Phospho-D-glycerate <=> Phosphoenolpyruvate. 2-Phospho-D-glycerate <=> Phosphoenolpyruvate + H2O (R00658, EC 4.2.1.11). Catalysed by enolase 1/2/3: Nos7107_0450.
6) Phosphoenolpyruvate => Oxaloacetate. Orthophosphate + Oxaloacetate <=> H2O + Phosphoenolpyruvate + CO2 (R00345, EC 4.1.1.31). Catalysed by phosphoenolpyruvate carboxylase: Nos7107_5328.
7) Oxaloacetate => (S)-Malate. (S)-Malate + NAD+ <=> Oxaloacetate + NADH + H+ (R00342, EC 1.1.1.37). Catalysed by malate dehydrogenase: Nos7107_0916.
8) (S)-Malate => L-Malyl-CoA. Reaction R01256. No gene is listed for this step.
9) L-Malyl-CoA => Glyoxylate. Reaction R00473. No gene is listed for this step.
10) Glyoxylate => Glycine. Reaction R00588 (Nos7107_4671), as in step 2 of module M00346.

## Formaldehyde assimilation, xylulose monophosphate pathway (module M00344, partly present)
1) Formaldehyde => Glycerone. Reaction R01440. No gene is listed for this step.
2) Glycerone => Glycerone phosphate. Reaction R01011. No gene is listed for this step.
3) Glycerone phosphate <=> D-Fructose 1,6-bisphosphate. D-Fructose 1,6-bisphosphate <=> Glycerone phosphate + D-Glyceraldehyde 3-phosphate (R01068, EC 4.1.2.13). Catalysed by fructose-bisphosphate aldolase, class II: Nos7107_0250; fructose-bisphosphate aldolase, class I: Nos7107_0708.
4) D-Fructose 1,6-bisphosphate => D-Fructose 6-phosphate. D-Fructose 1,6-bisphosphate + H2O <=> D-Fructose 6-phosphate + Orthophosphate (R00762, EC 3.1.3.11). Catalysed by fructose-1,6-bisphosphatase I: Nos7107_2755; fructose-1,6-bisphosphatase II / sedoheptulose-1,7-bisphosphatase: Nos7107_0929.

## Further reactions
Acetate <=> Acetyl phosphate. ATP + Acetate <=> ADP + Acetyl phosphate (R00315, EC 2.7.2.1). Catalysed by acetate kinase: Nos7107_4448.
Acetate <=> Acetyl-CoA. ATP + Acetate + CoA <=> AMP + Diphosphate + Acetyl-CoA (R00235, EC 6.2.1.1). Catalysed by acetyl-CoA synthetase: Nos7107_2311.
5-Amino-6-(1-D-ribitylamino)uracil => 5-Amino-5-(4-hydroxybenzyl)-6-(D-ribitylimino)-5,6-dihydrouracil. 5-Amino-6-(1-D-ribitylamino)uracil + L-Tyrosine + S-Adenosyl-L-methionine <=> 5-Amino-5-(4-hydroxybenzyl)-6-(D-ribitylimino)-5,6-dihydrouracil + Iminoglycine + L-Methionine + 5'-Deoxyadenosine (R12161, EC 2.5.1.147). Catalysed by 5-amino-6-(D-ribitylamino)uracil---L-tyrosine 4-hydroxyphenyl transferase: Nos7107_3642.
5-Amino-5-(4-hydroxybenzyl)-6-(D-ribitylimino)-5,6-dihydrouracil => 7,8-Didemethyl-8-hydroxy-5-deazariboflavin. 5-Amino-5-(4-hydroxybenzyl)-6-(D-ribitylimino)-5,6-dihydrouracil + S-Adenosyl-L-methionine <=> 7,8-Didemethyl-8-hydroxy-5-deazariboflavin + Ammonia + L-Methionine + 5'-Deoxyadenosine (R12162, EC 4.3.1.32). Catalysed by 7,8-didemethyl-8-hydroxy-5-deazariboflavin synthase: Nos7107_4537.
(2R)-O-Phospho-3-sulfolactate => (2R)-3-Sulfolactate. (2R)-O-Phospho-3-sulfolactate + H2O <=> (2R)-3-Sulfolactate + Orthophosphate (R05789, EC 3.1.3.71). Catalysed by 2-phosphosulfolactate phosphatase: Nos7107_3089.
(2R)-3-Sulfolactate => 3-Sulfopyruvate. (2R)-3-Sulfolactate + NAD+ <=> 3-Sulfopyruvate + NADH + H+ (R07136, EC 1.1.1.37). Catalysed by malate dehydrogenase: Nos7107_0916.
3-Phospho-D-glycerate => 3-Phosphonooxypyruvate. 3-Phospho-D-glycerate + NAD+ <=> 3-Phosphonooxypyruvate + NADH + H+ (R01513, EC 1.1.1.95). Catalysed by D-3-phosphoglycerate dehydrogenase / 2-oxoglutarate reductase: Nos7107_2146.
L-Serine => 5,10-Methylenetetrahydromethanopterin. L-Serine + 5,6,7,8-Tetrahydromethanopterin <=> 5,10-Methylenetetrahydromethanopterin + Glycine + H2O (R09099, EC 2.1.2.1). Catalysed by glycine hydroxymethyltransferase: Nos7107_2021.
2-Phospho-D-glycerate <=> 3-Phospho-D-glycerate (R01518, EC 5.4.2.12). Catalysed by 2,3-bisphosphoglycerate-independent phosphoglycerate mutase: Nos7107_2580.
Pyruvate => Phosphoenolpyruvate. ATP + Pyruvate + H2O <=> AMP + Phosphoenolpyruvate + Orthophosphate (R00199, EC 2.7.9.2). Catalysed by pyruvate, water dikinase: Nos7107_0324, Nos7107_3595, Nos7107_5194.
Coenzyme F420 => Reduced coenzyme F420. Coenzyme F420 + Hydrogen <=> Reduced coenzyme F420 (R03025, EC 1.12.98.1). Catalysed by coenzyme F420 hydrogenase subunit beta: Nos7107_3400.
S-(Hydroxymethyl)glutathione => S-Formylglutathione. S-(Hydroxymethyl)glutathione + NAD+ <=> S-Formylglutathione + NADH + H+ (R06983, EC 1.1.1.284). Catalysed by S-(hydroxymethyl)glutathione dehydrogenase / alcohol dehydrogenase: Nos7107_0605.
S-Formylglutathione => Formate. S-Formylglutathione + H2O <=> Formate + Glutathione (R00527, EC 3.1.2.12). Catalysed by S-formylglutathione hydrolase: Nos7107_0608.
